Lactobacillus taiwanensis strain 609u (Tjmoutinho/Lactobacillus): Reactions with no subsystem (part 1 of 2)
Organism: Lactobacillus taiwanensis
238 reactions and 174 genes.

- H2O + N-Acyl-L-aspartate <=> L-Aspartate + Carboxylic acid in the cytosol. N-Acyl-L-aspartate amidohydrolase (EC 3.5.1.15), encoded by 508451_._3_._peg_._1437.
- H2O + gly-asp-L <=> Glycine + L-Aspartate in the cytosol. aminopeptidase (EC 3.4.13.18), encoded by 508451_._3_._peg_._1767 or 508451_._3_._peg_._2265.
- H2O + Gly-Phe <=> Glycine + L-Phenylalanine in the cytosol. Gly-Phe aminopeptidase (EC 3.4.11.2), encoded by 508451_._3_._peg_._1767 or 508451_._3_._peg_._2265.
- H2O + L-alanylglycine <=> Glycine + L-Alanine in the cytosol. aminopeptidase (EC 3.4.13.18), encoded by 508451_._3_._peg_._1767 or 508451_._3_._peg_._2265.
- H2O + Gly-Tyr <=> Glycine + L-Tyrosine in the cytosol. Gly-Try aminopeptidase (EC 3.4.11.2), encoded by 508451_._3_._peg_._1767 or 508451_._3_._peg_._2265.
- H2O + Gly-Gln <=> Glycine + L-Glutamine in the cytosol. aminopeptidase (EC 3.4.13.18), encoded by 508451_._3_._peg_._1767 or 508451_._3_._peg_._2265.
- H2O + Gly-Cys <=> Glycine + L-Cysteine in the cytosol. Gly-Cys aminopeptidase (EC 3.4.11.2), encoded by 508451_._3_._peg_._1767 or 508451_._3_._peg_._2265.
- H2O + gly-glu-L <=> L-Glutamate + Glycine in the cytosol. methionyl aminopeptidase, encoded by 508451_._3_._peg_._1767 or 508451_._3_._peg_._2265.
- ATP + L-Glutamate + 10-Formyltetrahydrofolate => ADP + Phosphate + H+ + 10-Formyl-THF-L-glutamate in the cytosol. 10-Formyltetrahydrofolate:L-glutamate ligase (ADP-forming) (EC 6.3.2.12, 6.3.2.17), encoded by 508451_._3_._peg_._414 and 508451_._3_._peg_._414.
- H2O + ala-L-glu-L <=> L-Glutamate + L-Alanine in the cytosol. methionyl aminopeptidase, encoded by 508451_._3_._peg_._1767 or 508451_._3_._peg_._2265.
- 2-Oxoglutarate + 4-Hydroxy-L-glutamate <=> L-Glutamate + 4-Hydroxy-2-oxoglutarate in the cytosol. 4-Hydroxy-L-glutamate:2-oxoglutarate aminotransferase (EC 2.6.1.23), encoded by 508451_._3_._peg_._368.
- ATP + L-Glutamate + H+ <=> ADP + L-Glutamyl 1-phosphate in the cytosol. ATP:L-glutamate 1-phosphotransferase (EC 2.7.2.13), encoded by 508451_._3_._peg_._263.
- 41.2914 ATP + 0.00793966 NAD + 0.00793966 NADP + 0.00793966 CoA + 0.00793966 FAD + 0.00793966 Pyridoxal phosphate + 0.00793966 S-Adenosyl-L-methionine + 0.261005 L-Glutamate + 0.00793966 Heme + 0.00793966 Mn2+ + 0.409331 Glycine + 0.00793966 Zn2+ + 0.267561 L-Alanine + 0.0424026 GTP + 0.323695 L-Lysine + 0.148326 L-Aspartate + 0.00793966 GSH + 0.00793966 Sulfate + 0.193398 L-Arginine + 0.0261242 CTP + 0.261005 L-Glutamine + 0.216753 L-Serine + 0.00793966 TPP + 0.00793966 Cu2+ + 0.113498 L-Methionine + 0.0282247 UTP + 0.00793966 Ca2+ + 0.0544956 L-Tryptophan + 0.176189 L-Phenylalanine + 41.257 H+ + 0.11104 L-Tyrosine + 0.056954 L-Cysteine + 0.00793966 Tetrahydrofolate + 0.00793966 Cl- + 0.34746 L-Leucine + 0.0177071 dATP + 0.00793966 Putrescine + 0.0819482 L-Histidine + 0.161028 L-Proline + 0.148326 L-Asparagine + 0.00793966 Co2+ + 0.307716 L-Valine + 0.186842 L-Threonine + 0.00793966 Calomide + 0.00793966 10-Formyltetrahydrofolate + 0.00793966 K+ + 0.00793966 Riboflavin + 0.0091707 dGTP + 0.00793966 Mg + 0.00793966 Spermidine + 0.270429 L-Isoleucine + 0.00793966 5-Methyltetrahydrofolate + 0.0091707 dCTP + 0.0177071 TTP + 0.00793966 Siroheme + 0.00180606 Bactoprenyl diphosphate + 0.00793966 Fe2+ + 0.00793966 fe3 + 0.00180606 tcam + 0.00793966 ACP + 0.00793966 2-Demethylmenaquinone 8 + 0.00793966 Menaquinone 8 + 0.00858713 phosphatidylethanolamine dioctadecanoyl + 0.00858713 Phosphatidylglycerol dioctadecanoyl + 0.00793966 Ubiquinone-8 + 0.00180606 Peptidoglycan polymer (n subunits) + 0.00180606 glycerol teichoic acid (n=45), linked, unsubstituted + 0.00180606 glycerol teichoic acid (n=45), linked, D-ala substituted + 0.00180606 glycerol teichoic acid (n=45), linked, glucose substituted + 0.00858713 Diisoheptadecanoylphosphatidylethanolamine + 0.00858713 Dianteisoheptadecanoylphosphatidylethanolamine + 0.00858713 Diisoheptadecanoylphosphatidylglycerol + 0.00858713 Dianteisoheptadecanoylphosphatidylglycerol + 0.00180606 Stearoyllipoteichoic acid (n=24), linked, unsubstituted + 0.00180606 Isoheptadecanoyllipoteichoic acid (n=24), linked, unsubstituted + 0.00180606 Anteisoheptadecanoyllipoteichoic acid (n=24), linked, unsubstituted + 0.00180606 Stearoyllipoteichoic acid (n=24), linked, glucose substituted + 0.00180606 Isoheptadecanoyllipoteichoic acid (n=24), linked, glucose substituted + 0.00180606 Anteisoheptadecanoyllipoteichoic acid (n=24), linked, glucose substituted + 0.00180606 Stearoyllipoteichoic acid (n=24), linked, N-acetyl-D-glucosamine + 0.00180606 Isoheptadecanoyllipoteichoic acid (n=24), linked, N-acetyl-D-glucosamine + 0.00180606 Anteisoheptadecanoyllipoteichoic acid (n=24), linked, N-acetyl-D-glucosamine + 0.00180606 Stearoyllipoteichoic acid (n=24), linked, D-alanine substituted + 0.00180606 Isoheptadecanoyllipoteichoic acid (n=24), linked, D-alanine substituted + 0.00180606 Anteisoheptadecanoyllipoteichoic acid (n=24), linked, D-alanine substituted + 0.00858713 Stearoylcardiolipin (B. subtilis) + 0.00858713 Isoheptadecanoylcardiolipin (B. subtilis) + 0.00858713 Anteisoheptadecanoylcardiolipin (B. subtilis) + Protein biosynthesis + DNA replication + RNA transcription => 45.354 H2O + 41.257 ADP + 41.2491 Phosphate + 0.184902 PPi + 0.00793966 Dimethylbenzimidazole + 0.00793966 Cobinamide + Biomass + 0.00793966 apo-ACP + 0.00722423 Peptidoglycan polymer (n-1 subunits) in the cytosol. GramPositiveBiomass auto biomass, no gene assigned.
- Undecaprenyl-diphospho-N-acetylmuramoyl--N-acetylglucosamine-L-ala-D-glu-meso-2-6-diaminopimeloyl-D-ala-D-ala + Peptidoglycan polymer (n-1 subunits) <=> Bactoprenyl diphosphate + Peptidoglycan polymer (n subunits) in the cytosol. Peptidoglycan subunit synthesis, encoded by 508451_._3_._peg_._1850 or 508451_._3_._peg_._2323 or 508451_._3_._peg_._2379.
- Prenol-45n teichoic acid-glucose substituted + Peptidoglycan polymer (n-1 subunits) => H+ + Undecaprenylphosphate + glycerol teichoic acid (n=45), linked, glucose substituted in the cytosol. Teichoic acid (glucose substituted) export (EC 3.6.3.40), no gene assigned.
- Prenol-45n teichoic acid + Peptidoglycan polymer (n-1 subunits) => H+ + Undecaprenylphosphate + glycerol teichoic acid (n=45), linked, unsubstituted in the cytosol. Teichoic acid (unsubstituted) export (EC 3.6.3.40), no gene assigned.
- Prenol-45n teichoic acid-alanine substituted + Peptidoglycan polymer (n-1 subunits) => H+ + Undecaprenylphosphate + glycerol teichoic acid (n=45), linked, D-ala substituted in the cytosol. Teichoic acid (D-alanine substituted) export (EC 3.6.3.40), no gene assigned.
- H2O + ala-L-Thr-L <=> L-Alanine + L-Threonine in the cytosol. methionyl aminopeptidase, encoded by 508451_._3_._peg_._1767 or 508451_._3_._peg_._2265.
- H2O + Ala-Gln <=> L-Alanine + L-Glutamine in the cytosol. aminopeptidase (EC 3.4.13.18), encoded by 508451_._3_._peg_._1767 or 508451_._3_._peg_._2265.
- H2O + ala-L-asp-L <=> L-Alanine + L-Aspartate in the cytosol. aminopeptidase (EC 3.4.13.18), encoded by 508451_._3_._peg_._1767 or 508451_._3_._peg_._2265.
- H2O + Ala-His <=> L-Alanine + L-Histidine in the cytosol. aminopeptidase (EC 3.4.13.18), encoded by 508451_._3_._peg_._1767 or 508451_._3_._peg_._2265.
- H2O + H+ + met-L-ala-L <=> L-Alanine + L-Methionine in the cytosol. methionyl aminopeptidase, encoded by 508451_._3_._peg_._1767 or 508451_._3_._peg_._2265.
- H2O + Gly-Met <=> Glycine + L-Methionine in the cytosol. aminopeptidase (EC 3.4.13.18), encoded by 508451_._3_._peg_._1767 or 508451_._3_._peg_._2265.
- H2O + Gly-Leu <=> Glycine + L-Leucine in the cytosol. Gly-Leu aminopeptidase (EC 3.4.11.2), encoded by 508451_._3_._peg_._1767 or 508451_._3_._peg_._2265.
- H2O + Glycodeoxycholate <=> Glycine + Deoxycholate in the cytosol. Glycodeoxycholate amidohydrolase (EC 3.5.1.24), encoded by 508451_._3_._peg_._1587.
- H2O + gly-asn-L <=> Glycine + L-Asparagine in the cytosol. methionyl aminopeptidase, encoded by 508451_._3_._peg_._1767 or 508451_._3_._peg_._2265.
- H2O + Taurodeoxycholate <=> Taurine + Deoxycholate in the cytosol. Taurodeoxycholate amidohydrolase (EC 3.5.1.24), encoded by 508451_._3_._peg_._1587.
- ATP + L-Tyrosine + L-Cysteine + 1-deoxy-D-xylulose5-phosphate => H2O + CO2 + PPi + AMP + L-Alanine + 2 H+ + 4-Methyl-5--2-phosphoethyl-thiazole + 4-Hydroxy-benzylalcohol in the cytosol. thiazole phosphate synthesis, encoded by 508451_._3_._peg_._441.
- H2O + O-Acylcarnitine <=> Carboxylic acid + H+ + Carnitine in the cytosol. O-Acylcarnitine acylhydrolase (EC 3.1.1.28), encoded by 508451_._3_._peg_._217.
- H2O + Amide <=> NH3 + Carboxylic acid in the cytosol. rxn07056 (EC 3.5.1.1, 3.5.1.12, 3.5.1.19), encoded by 508451_._3_._peg_._797.
- 24 CDPglycerol + Diglucosyl-1,2 diisohexadecanoylglycerol <=> 24 CMP + 24 H+ + Isohexadecanoyllipoteichoic acid (n=24), linked, unsubstituted in the cytosol. isohexadecanoyl-lipoteichoic acid synthesis (n=24), linked, unsubstituted (EC 2.7.8.12), encoded by 508451_._3_._peg_._1592.
- 24 ATP + 24 D-Alanine + Isohexadecanoyllipoteichoic acid (n=24), linked, unsubstituted => 24 PPi + 24 AMP + 48 H+ + Isohexadecanoyllipoteichoic acid (n=24), linked, D-alanine substituted in the cytosol. isohexadecanoyl-lipoteichoic acid synthesis (n=24), unlinked, D-alanine substituted, encoded by 508451_._3_._peg_._644.
- 24 UDP-glucose + Isohexadecanoyllipoteichoic acid (n=24), linked, unsubstituted <=> 24 UDP + Isohexadecanoyllipoteichoic acid (n=24), linked, glucose substituted in the cytosol. isohexadecanoyl-lipoteichoic acid synthesis (n=24), linked, glucose substituted (EC 2.4.1.52), encoded by 508451_._3_._peg_._1600.
- => DNA replication in the cytosol. DNA replication, encoded by (508451_._3_._peg_._1808 or 508451_._3_._peg_._2131) and (508451_._3_._peg_._2053 or 508451_._3_._peg_._741) and 508451_._3_._peg_._119 and 508451_._3_._peg_._153 and 508451_._3_._peg_._1586 and 508451_._3_._peg_._1794 and 508451_._3_._peg_._1801 and 508451_._3_._peg_._1802 and 508451_._3_._peg_._1911 and 508451_._3_._peg_._1917 and 508451_._3_._peg_._1974 and 508451_._3_._peg_._2229 and 508451_._3_._peg_._2252 and 508451_._3_._peg_._2298 and 508451_._3_._peg_._2299 and 508451_._3_._peg_._734 and 508451_._3_._peg_._735 and 508451_._3_._peg_._738 and 508451_._3_._peg_._739.
- ATP + H+ + ribose-5-phosphate <=> ADP + Ribose 1,5-bisphosphate in the cytosol. ATP:D-ribose-5-phosphate 1-phosphotransferase (EC 2.7.1.18), encoded by 508451_._3_._peg_._383.
- CTP + 1,2-diisohexadecanoyl-sn-glycerol 3-phosphate <=> PPi + H+ + CDP-1,2-diisohexadecanoylglycerol in the cytosol. isohexadecanoyl-phosphatidate cytidylyltransferase (EC 2.7.7.41), encoded by 508451_._3_._peg_._2204.
- Glycerol-3-phosphate + CDP-1,2-diisohexadecanoylglycerol <=> CMP + Diisohexadecanoylphosphatidylglycerophosphate in the cytosol. isohexadecanoyl-CDPdiacylglycerol:sn-glycerol-3-phosphate 3-phosphatidyltransferase (EC 2.7.8.5), encoded by 508451_._3_._peg_._227.
- CMP-N-acetylneuraminate + GT1a <=> CMP + H+ + GQ1 in the cytosol. rxn03463 (EC 2.4.99.8), encoded by 508451_._3_._peg_._2258.
- H2O + LACT <=> D-Glucose + Galactose in the cytosol. Lactose galactohydrolase (EC 3.2.1.108, 3.2.1.23), encoded by 508451_._3_._peg_._244 or 508451_._3_._peg_._247 or 508451_._3_._peg_._243 or 508451_._3_._peg_._247.
- H2O + Maltopentaose <=> D-Glucose + Maltotetraose in the cytosol. Maltodextrin glucosidase (maltopentaose), encoded by 508451_._3_._peg_._1131.
- H2O + Maltohexaose <=> D-Glucose + Maltopentaose in the cytosol. Maltodextrin glucosidase (maltohexaose), encoded by 508451_._3_._peg_._1131.
- H2O + Maltotetraose <=> D-Glucose + Amylotriose in the cytosol. Maltodextrin glucosidase (maltotetraose), encoded by 508451_._3_._peg_._1131.
- D-Glucose <=> D-Fructose in the cytosol. D-glucose aldose-ketose-isomerase (EC 5.3.1.5), encoded by 508451_._3_._peg_._375.
- ATP + D-Fructose <=> ADP + H+ + D-fructose-6-phosphate in the cytosol. ATP:D-fructose 6-phosphotransferase (EC 2.7.1.1, 2.7.1.4), encoded by 508451_._3_._peg_._747.
- ITP + D-fructose-6-phosphate <=> H+ + IDP + D-fructose-1,6-bisphosphate in the cytosol. ITP:D-fructose-6-phosphate 1-phosphotransferase (EC 2.7.1.11), encoded by 508451_._3_._peg_._687 or 508451_._3_._peg_._688.
- UTP + D-fructose-6-phosphate <=> UDP + H+ + D-fructose-1,6-bisphosphate in the cytosol. UTP:D-fructose-6-phosphate 1-phosphotransferase (EC 2.7.1.11), encoded by 508451_._3_._peg_._687 or 508451_._3_._peg_._688.
- ADP + D-fructose-6-phosphate <=> AMP + 2 H+ + D-fructose-1,6-bisphosphate in the cytosol. ADP:D-fructose-6-phosphate 1-phosphotransferase (EC 2.7.1.146), encoded by 508451_._3_._peg_._1678.
- CTP + D-fructose-6-phosphate <=> H+ + CDP + D-fructose-1,6-bisphosphate in the cytosol. CTP:D-fructose-6-phosphate 1-phosphotransferase (EC 2.7.1.11), encoded by 508451_._3_._peg_._687 or 508451_._3_._peg_._688.
- D-mannose-6-phosphate <=> D-fructose-6-phosphate in the cytosol. D-mannose-6-phosphate aldose-ketose-isomerase (EC 5.3.1.8), encoded by 508451_._3_._peg_._369.
- D-glucose-6-phosphate <=> D-fructose-6-phosphate in the cytosol. D-glucose-6-phosphate aldose-ketose-isomerase (EC 5.3.1.9), encoded by 508451_._3_._peg_._375.
- H2O + Maltoheptaose <=> D-Glucose + Maltohexaose in the cytosol. Maltodextrin glucosidase (maltoheptaose), encoded by 508451_._3_._peg_._1131.
- H2O + GA1 <=> Galactose + GA2 in the cytosol. Gal-beta1->3GalNAc-beta1->4Gal-beta1->4Glc-beta1->1'Cer galactohydrolase (EC 3.2.1.23), encoded by 508451_._3_._peg_._247.
- ATP + Nucleoside phosphate <=> ADP + NDP in the cytosol. ATP:nucleoside-phosphate phosphotransferase (EC 2.7.4.4), encoded by 508451_._3_._peg_._2254.
- CTP + 1,2-ditetradec-7-enoyl-sn-glycerol 3-phosphate <=> PPi + H+ + CDP-1,2-ditetradec-7-enoylglycerol in the cytosol. CDP-diacylglycerol synthetase (n-C14:1) (EC 2.7.7.41), encoded by 508451_._3_._peg_._2204.
- Glycerol-3-phosphate + CDP-1,2-ditetradec-7-enoylglycerol <=> CMP + Phosphatidylglycerophosphate ditetradec-7-enoyl in the cytosol. Phosphatidylglycerol synthase (n-C14:1) (EC 2.7.8.5), encoded by 508451_._3_._peg_._227.
- H2O + Glycerophosphoglycerol <=> H+ + Glycerol-3-phosphate + Glycerol in the cytosol. Glycerophosphodiester phosphodiesterase (Glycerophosphoglycerol) (EC 3.1.4.46), encoded by 508451_._3_._peg_._1237 or 508451_._3_._peg_._1848.
- Glycerol-3-phosphate + CDP-1,2-diisopentadecanoylglycerol <=> CMP + Diisopentadecanoylphosphatidylglycerophosphate in the cytosol. isopentadecanoyl-CDPdiacylglycerol:sn-glycerol-3-phosphate 3-phosphatidyltransferase (EC 2.7.8.5), encoded by 508451_._3_._peg_._227.
- Glycerol-3-phosphate + CDP-1,2-dianteisopentadecanoylglycerol <=> CMP + Dianteisopentadecanoylphosphatidylglycerophosphate in the cytosol. anteisopentadecanoyl-CDPdiacylglycerol:sn-glycerol-3-phosphate 3-phosphatidyltransferase (EC 2.7.8.5), encoded by 508451_._3_._peg_._227.
- Glycerol-3-phosphate + CDP-1,2-dihexadecanoylglycerol <=> CMP + Phosphatidylglycerophosphate dihexadecanoyl in the cytosol. Phosphatidylglycerol synthase (n-C16:0) (EC 2.7.8.5), encoded by 508451_._3_._peg_._227.
- Glycerol-3-phosphate + CDP-1,2-dioctadec-11-enoylglycerol <=> CMP + Phosphatidylglycerophosphate dioctadec-11-enoyl in the cytosol. Phosphatidylglycerol synthase (n-C18:1) (EC 2.7.8.5), encoded by 508451_._3_._peg_._227.
- Glycerol-3-phosphate + CDP-1,2-dioctadecanoylglycerol <=> CMP + Phosphatidylglycerophosphate dioctadecanoyl in the cytosol. Phosphatidylglycerol synthase (n-C18:0) (EC 2.7.8.5), encoded by 508451_._3_._peg_._227.
- Glycerol-3-phosphate + CDP-1,2-dianteisoheptadecanoylglycerol <=> CMP + Dianteisoheptadecanoylphosphatidylglycerophosphate in the cytosol. anteisoheptadecanoyl-CDPdiacylglycerol:sn-glycerol-3-phosphate 3-phosphatidyltransferase (EC 2.7.8.5), encoded by 508451_._3_._peg_._227.
- H2O + Dianteisoheptadecanoylphosphatidylglycerophosphate => Phosphate + H+ + Dianteisoheptadecanoylphosphatidylglycerol in the cytosol. anteisoheptadecanoyl-Phosphatidylglycerophosphate phosphohydrolase (EC 3.1.3.27), no gene assigned.
- 2 Dianteisoheptadecanoylphosphatidylglycerol => Glycerol + Anteisoheptadecanoylcardiolipin (B. subtilis) in the cytosol. anteisoheptadecanoyl-cardiolipin synthase, no gene assigned.
- Glycerol-3-phosphate + CDP-1,2-ditetradecanoylglycerol <=> CMP + Phosphatidylglycerophosphate ditetradecanoyl in the cytosol. Phosphatidylglycerol synthase (n-C14:0) (EC 2.7.8.5), encoded by 508451_._3_._peg_._227.
- Glycerol-3-phosphate + CDP-1,2-diisoheptadecanoylglycerol <=> CMP + Diisoheptadecanoylphosphatidylglycerophosphate in the cytosol. isoheptadecanoyl-CDPdiacylglycerol:sn-glycerol-3-phosphate 3-phosphatidyltransferase (EC 2.7.8.5), encoded by 508451_._3_._peg_._227.
- H2O + Diisoheptadecanoylphosphatidylglycerophosphate => Phosphate + H+ + Diisoheptadecanoylphosphatidylglycerol in the cytosol. isoheptadecanoyl-Phosphatidylglycerophosphate phosphohydrolase (EC 3.1.3.27), no gene assigned.
- 2 Diisoheptadecanoylphosphatidylglycerol => Glycerol + Isoheptadecanoylcardiolipin (B. subtilis) in the cytosol. isoheptadecanoyl-cardiolipin synthase, no gene assigned.
- Glycerol-3-phosphate + CDP-1,2-diisotetradecanoylglycerol <=> CMP + Diisotetradecanoylphosphatidylglycerophosphate in the cytosol. isotetradecanoyl-CDPdiacylglycerol:sn-glycerol-3-phosphate 3-phosphatidyltransferase (EC 2.7.8.5), encoded by 508451_._3_._peg_._227.
- Glycerol-3-phosphate + CDP-1,2-didodecanoylglycerol <=> CMP + Phosphatidylglycerophosphate didodecanoyl in the cytosol. Phosphatidylglycerol synthase (n-C12:0) (EC 2.7.8.5), encoded by 508451_._3_._peg_._227.
- Glycerol-3-phosphate + CDP-1,2-dihexadec-9-enoylglycerol <=> CMP + Phosphatidylglycerophosphate dihexadec-9-enoyl in the cytosol. Phosphatidylglycerol synthase (n-C16:1) (EC 2.7.8.5), encoded by 508451_._3_._peg_._227.
- Glycerol-3-phosphate + fa11coa => CoA + 1-isoheptadecanoyl-sn-glycerol 3-phosphate in the cytosol. isoheptadecanoyl-glycerol-3-phosphate O-acyltransferase (EC 2.3.1.15), no gene assigned.
- fa11coa + 1-isoheptadecanoyl-sn-glycerol 3-phosphate => CoA + H+ + 1,2-diisoheptadecanoyl-sn-glycerol 3-phosphate in the cytosol. isoheptadecanoyl-1-acylglycerol-3-phosphate O-acyltransferase (EC 2.3.1.51), no gene assigned.
- CTP + 1,2-diisoheptadecanoyl-sn-glycerol 3-phosphate <=> PPi + H+ + CDP-1,2-diisoheptadecanoylglycerol in the cytosol. isoheptadecanoyl-phosphatidate cytidylyltransferase (EC 2.7.7.41), encoded by 508451_._3_._peg_._2204.
- L-Serine + CDP-1,2-diisoheptadecanoylglycerol => CMP + 2 H+ + Diisoheptadecanoylphosphatidylserine in the cytosol. isoheptadecanoyl-CDPdiacylglycerol-serine O-phosphatidyltransferase (EC 2.7.8.8), no gene assigned.
- 2 H+ + Diisoheptadecanoylphosphatidylserine => CO2 + Diisoheptadecanoylphosphatidylethanolamine in the cytosol. isoheptadecanoyl-phosphatidylserine decarboxylase (EC 4.1.1.65), no gene assigned.
- ADP + 1,2-diisoheptadecanoyl-sn-glycerol 3-phosphate => ATP + 1,2-Diisoheptadecanoyl-sn-glycerol in the cytosol. isoheptadecanoyl-Diacylglycerol kinase (EC 2.7.1.107), no gene assigned.
- UDP-glucose + 1,2-Diisoheptadecanoyl-sn-glycerol => UDP + Monoglucosyl-1,2 diisoheptadecanoylglycerol in the cytosol. isoheptadecanoyl-UDP-glucosyltransferase (monoglucosyl), no gene assigned.
- UDP-glucose + Monoglucosyl-1,2 diisoheptadecanoylglycerol => UDP + Diglucosyl-1,2 diisoheptadecanoylglycerol in the cytosol. isoheptadecanoyl-UDP-glucosyltransferase (diglucosyl), no gene assigned.
- 24 CDPglycerol + Diglucosyl-1,2 diisoheptadecanoylglycerol <=> 24 CMP + 24 H+ + Isoheptadecanoyllipoteichoic acid (n=24), linked, unsubstituted in the cytosol. isoheptadecanoyl-lipoteichoic acid synthesis (n=24), linked, unsubstituted (EC 2.7.8.12), encoded by 508451_._3_._peg_._1592.
- 24 UDP-glucose + Isoheptadecanoyllipoteichoic acid (n=24), linked, unsubstituted <=> 24 UDP + Isoheptadecanoyllipoteichoic acid (n=24), linked, glucose substituted in the cytosol. isoheptadecanoyl-lipoteichoic acid synthesis (n=24), linked, glucose substituted (EC 2.4.1.52), encoded by 508451_._3_._peg_._1600.
- 24 ATP + 24 D-Alanine + Isoheptadecanoyllipoteichoic acid (n=24), linked, unsubstituted => 24 PPi + 24 AMP + 48 H+ + Isoheptadecanoyllipoteichoic acid (n=24), linked, D-alanine substituted in the cytosol. isoheptadecanoyl-lipoteichoic acid synthesis (n=24), unlinked, D-alanine substituted, encoded by 508451_._3_._peg_._644.
- 24 UDP-N-acetylglucosamine + Isoheptadecanoyllipoteichoic acid (n=24), linked, unsubstituted => 24 UDP + Isoheptadecanoyllipoteichoic acid (n=24), linked, N-acetyl-D-glucosamine in the cytosol. isoheptadecanoyl-lipoteichoic acid synthesis (n=24), linked, N-acetylglucosamine substituted (EC 2.7.8.-), no gene assigned.
- Glycerol-3-phosphate + fa12coa => CoA + 1-anteisoheptadecanoyl-sn-glycerol 3-phosphate in the cytosol. anteisoheptadecanoyl-glycerol-3-phosphate O-acyltransferase (EC 2.3.1.15), no gene assigned.
- fa12coa + 1-anteisoheptadecanoyl-sn-glycerol 3-phosphate => CoA + H+ + 1,2-dianteisoheptadecanoyl-sn-glycerol 3-phosphate in the cytosol. anteisoheptadecanoyl-1-acylglycerol-3-phosphate O-acyltransferase (EC 2.3.1.51), no gene assigned.
- CTP + 1,2-dianteisoheptadecanoyl-sn-glycerol 3-phosphate <=> PPi + H+ + CDP-1,2-dianteisoheptadecanoylglycerol in the cytosol. anteisoheptadecanoyl-phosphatidate cytidylyltransferase (EC 2.7.7.41), encoded by 508451_._3_._peg_._2204.
- L-Serine + CDP-1,2-dianteisoheptadecanoylglycerol => CMP + 2 H+ + Dianteisoheptadecanoylphosphatidylserine in the cytosol. anteisoheptadecanoyl-CDPdiacylglycerol-serine O-phosphatidyltransferase (EC 2.7.8.8), no gene assigned.
- 2 H+ + Dianteisoheptadecanoylphosphatidylserine => CO2 + Dianteisoheptadecanoylphosphatidylethanolamine in the cytosol. anteisoheptadecanoyl-phosphatidylserine decarboxylase (EC 4.1.1.65), no gene assigned.
- ADP + 1,2-dianteisoheptadecanoyl-sn-glycerol 3-phosphate => ATP + 1,2-Dianteisoheptadecanoyl-sn-glycerol in the cytosol. anteisoheptadecanoyl-Diacylglycerol kinase (EC 2.7.1.107), no gene assigned.
- UDP-glucose + 1,2-Dianteisoheptadecanoyl-sn-glycerol => UDP + Monoglucosyl-1,2 dianteisoheptadecanoylglycerol in the cytosol. anteisoheptadecanoyl-UDP-glucosyltransferase (monoglucosyl), no gene assigned.
- UDP-glucose + Monoglucosyl-1,2 dianteisoheptadecanoylglycerol => UDP + Diglucosyl-1,2 dianteisoheptadecanoylglycerol in the cytosol. anteisoheptadecanoyl-UDP-glucosyltransferase (diglucosyl), no gene assigned.
- 24 CDPglycerol + Diglucosyl-1,2 dianteisoheptadecanoylglycerol <=> 24 CMP + 24 H+ + Anteisoheptadecanoyllipoteichoic acid (n=24), linked, unsubstituted in the cytosol. anteisoheptadecanoyl-lipoteichoic acid synthesis (n=24), linked, unsubstituted (EC 2.7.8.12), encoded by 508451_._3_._peg_._1592.
- 24 UDP-glucose + Anteisoheptadecanoyllipoteichoic acid (n=24), linked, unsubstituted <=> 24 UDP + Anteisoheptadecanoyllipoteichoic acid (n=24), linked, glucose substituted in the cytosol. anteisoheptadecanoyl-lipoteichoic acid synthesis (n=24), linked, glucose substituted (EC 2.4.1.52), encoded by 508451_._3_._peg_._1600.
- 24 ATP + 24 D-Alanine + Anteisoheptadecanoyllipoteichoic acid (n=24), linked, unsubstituted => 24 PPi + 24 AMP + 48 H+ + Anteisoheptadecanoyllipoteichoic acid (n=24), linked, D-alanine substituted in the cytosol. anteisoheptadecanoyl-lipoteichoic acid synthesis (n=24), unlinked, D-alanine substituted, encoded by 508451_._3_._peg_._644.
- 24 UDP-N-acetylglucosamine + Anteisoheptadecanoyllipoteichoic acid (n=24), linked, unsubstituted => 24 UDP + Anteisoheptadecanoyllipoteichoic acid (n=24), linked, N-acetyl-D-glucosamine in the cytosol. anteisoheptadecanoyl-lipoteichoic acid synthesis (n=24), linked, N-acetylglucosamine substituted (EC 2.7.8.-), no gene assigned.
- 2 H+ + Glycerol-3-phosphate + ocdca => H2O + 2-octadecanoyl-sn-glycerol 3-phosphate in the cytosol. Lysophospholipase L2 (2-acylglycerophosphotidate, n-C18:0) (EC 3.1.1.5), no gene assigned.
- H+ + ocdca + 2-octadecanoyl-sn-glycerol 3-phosphate => H2O + 1,2-dioctadecanoyl-sn-glycerol 3-phosphate in the cytosol. Phospholipase A1 (phosphatidate, n-C18:0) (periplasm) (EC 3.1.1.32), no gene assigned.
- CTP + 1,2-dioctadecanoyl-sn-glycerol 3-phosphate <=> PPi + H+ + CDP-1,2-dioctadecanoylglycerol in the cytosol. CDP-diacylglycerol synthetase (n-C18:0) (EC 2.7.7.41), encoded by 508451_._3_._peg_._2204.
- ADP + 1,2-dioctadecanoyl-sn-glycerol 3-phosphate => ATP + 1,2-Diacyl-sn-glycerol dioctadecanoyl in the cytosol. diacylglycerol kinase (n-C18:0) (EC 2.7.1.107), no gene assigned.
- UDP-glucose + 1,2-Diacyl-sn-glycerol dioctadecanoyl => UDP + Monoglucosyl-1,2 distearoylglycerol in the cytosol. stearoyl-UDP-glucosyltransferase (monoglucosyl), no gene assigned.
- UDP-glucose + Monoglucosyl-1,2 distearoylglycerol => UDP + Diglucosyl-1,2 distearoylglycerol in the cytosol. stearoyl-UDP-glucosyltransferase (diglucosyl), no gene assigned.
- 24 CDPglycerol + Diglucosyl-1,2 distearoylglycerol <=> 24 CMP + 24 H+ + Stearoyllipoteichoic acid (n=24), linked, unsubstituted in the cytosol. stearoyl-lipoteichoic acid synthesis (n=24), linked, unsubstituted (EC 2.7.8.12), encoded by 508451_._3_._peg_._1592.
- 24 UDP-glucose + Stearoyllipoteichoic acid (n=24), linked, unsubstituted <=> 24 UDP + Stearoyllipoteichoic acid (n=24), linked, glucose substituted in the cytosol. stearoyl-lipoteichoic acid synthesis (n=24), linked, glucose substituted (EC 2.4.1.52), encoded by 508451_._3_._peg_._1600.
- 24 ATP + 24 D-Alanine + Stearoyllipoteichoic acid (n=24), linked, unsubstituted => 24 PPi + 24 AMP + 48 H+ + Stearoyllipoteichoic acid (n=24), linked, D-alanine substituted in the cytosol. stearoyl-lipoteichoic acid synthesis (n=24), unlinked, D-alanine substituted, encoded by 508451_._3_._peg_._644.
- 24 UDP-N-acetylglucosamine + Stearoyllipoteichoic acid (n=24), linked, unsubstituted => 24 UDP + Stearoyllipoteichoic acid (n=24), linked, N-acetyl-D-glucosamine in the cytosol. stearoyl-lipoteichoic acid synthesis (n=24), linked, N-acetylglucosamine substituted (EC 2.7.8.-), no gene assigned.
- NADH + H+ + Menaquinone 8 => NAD + Menaquinol 8 in the cytosol. NADH dehydrogenase (menaquinone-8 & 0 protons) (EC 1.6.5.3), encoded by 508451_._3_._peg_._1424.
- NADH + H+ + 2-Demethylmenaquinone 8 <=> NAD + 2-Demethylmenaquinol 8 in the cytosol. quinone reductase (EC 1.6.5.2, 1.6.5.3), encoded by 508451_._3_._peg_._1424.
- CMP-N-acetylneuraminate + GD1a <=> CMP + H+ + GT1b in the cytosol. rxn03185 (EC 2.4.99.8), encoded by 508451_._3_._peg_._2258.
- NAD + (R)-Mandelate <=> NADH + H+ + Benzoylformate in the cytosol. rxn02687 (EC 1.1.1.379, 1.2.1.-), encoded by 508451_._3_._peg_._1109.
- H+ + 2-Aryl-2-methylmalonate <=> CO2 + 2-Arylpropionate in the cytosol. 2-Aryl-2-methylmalonate carboxy-lyase (EC 4.1.1.76), encoded by 508451_._3_._peg_._1085.
- ATP + Volemulose <=> ADP + Sedoheptulose 1-phosphate in the cytosol. ATP:sedoheptulose 1-phosphotransferase (EC 2.7.1.3), encoded by 508451_._3_._peg_._2167.
- NADH + 2 H+ + Riboflavin <=> NAD + Reduced riboflavin in the cytosol. reduced-riboflavin:NAD+ oxidoreductase (EC 1.5.1.30, 1.5.1.41), encoded by 508451_._3_._peg_._2261.
- NAD + TTP <=> NADP + H+ + dTDP in the cytosol. NAD kinase (dTTP) (EC 2.7.1.23), encoded by 508451_._3_._peg_._213.
- H2O + gly-pro-L => Glycine + L-Proline in the cytosol. methionyl aminopeptidase, encoded by 508451_._3_._peg_._1767 or 508451_._3_._peg_._2265.
- CTP + 1,2-diisotetradecanoyl-sn-glycerol 3-phosphate <=> PPi + H+ + CDP-1,2-diisotetradecanoylglycerol in the cytosol. isotetradecanoyl-phosphatidate cytidylyltransferase (EC 2.7.7.41), encoded by 508451_._3_._peg_._2204.
- L-Lactate + Ubiquinone-8 => Pyruvate + Ubiquinol-8 in the cytosol. lactate oxidation (EC 1.1.2.3), encoded by 508451_._3_._peg_._1066 or 508451_._3_._peg_._1561 or 508451_._3_._peg_._1606 or 508451_._3_._peg_._689.
- H2O + H+ + Biuret <=> CO2 + NH3 + Urea in the cytosol. Biuret amidohydrolase (EC 3.5.1.84), encoded by 508451_._3_._peg_._129 or 508451_._3_._peg_._696.